# Cardiolipin Biosynthesis CL(i-14:0/15:0/i-15:0/i-18:0) (PW234913)

Organism: Homo sapiens
Category: Metabolic

## Description
Cardiolipin (CL) is an important component of the inner mitochondrial membrane where it constitutes about 20% of the total lipid composition. It is essential for the optimal function of numerous enzymes that are involved in mitochondrial energy metabolism (Wikipedia). Cardiolipin biosynthesis occurs mainly in the mitochondria, but there also exists an alternative synthesis route for CDP-diacylglycerol that takes place in the endoplasmic reticulum. This second route may supplement this pathway. All membrane-localized enzymes are coloured dark green in the image. First, dihydroxyacetone phosphate (or glycerone phosphate) from glycolysis is used by the cytosolic enzyme glycerol-3-phosphate dehydrogenase [NAD(+)] to synthesize sn-glycerol 3-phosphate. Second, the mitochondrial outer membrane enzyme glycerol-3-phosphate acyltransferase esterifies an acyl-group to the sn-1 position of sn-glycerol 3-phosphate to form 1-acyl-sn-glycerol 3-phosphate (lysophosphatidic acid or LPA). Third, the enzyme 1-acyl-sn-glycerol-3-phosphate acyltransferase converts LPA into phosphatidic acid (PA or 1,2-diacyl-sn-glycerol 3-phosphate) by esterifying an acyl-group to the sn-2 position of the glycerol backbone. PA is then transferred to the inner mitochondrial membrane to continue cardiolipin synthesis. Fourth, magnesium-dependent phosphatidate cytidylyltransferase catalyzes the conversion of PA into CDP-diacylglycerol. Fifth, CDP-diacylglycerol--glycerol-3-phosphate 3-phosphatidyltransferase synthesizes phosphatidylglycerophosphate (PGP). Sixth, phosphatidylglycerophosphatase and protein-tyrosine phosphatase dephosphorylates PGP to form phosphatidylglycerol (PG). Last, cardiolipin synthase catalyzes the synthesis of cardiolipin by transferring a phosphatidyl group from a second CDP-diacylglycerol to PG. It requires a divalent metal cation cofactor.

## Reactions among these elements
1. Dihydroxyacetone phosphate + NADH => Glycerol 3-phosphate + NAD; enzyme: Glycerol-3-phosphate dehydrogenase [NAD(+)], cytoplasmic (GPD1)
2. Isotetradecanoyl-CoA + Glycerol 3-phosphate => Coenzyme A + LysoPA(i-14:0/0:0); enzyme: Glycerol-3-phosphate acyltransferase (GPAM)

## Proteins
Glycerol-3-phosphate dehydrogenase [NAD(+)], cytoplasmic (GPD1, P21695); 1-Acyl-sn-glycerol-3-phosphate acyltransferase epsilon (AGPAT5, Q9NUQ2); Phosphatidate cytidylyltransferase 2 (CDS2, O95674); CDP-diacylglycerol--glycerol-3-phosphate 3-phosphatidyltransferase, mitochondrial (PGS1, Q32NB8); Phosphatidylglycerophosphatase and protein-tyrosine phosphatase 1 (PTPMT1, Q8WUK0); Cardiolipin synthase (CRLS1, Q9UJA2); Glycerol-3-phosphate acyltransferase

## Genes in the diagram
GPAM

## Metabolites
CDP-DG(i-15:0/i-18:0); Coenzyme A; Cytidine monophosphate; Cytidine triphosphate; Dihydroxyacetone phosphate; Glycerol 3-phosphate; Hydrogen Ion; Isotetradecanoyl-CoA; LysoPA(i-14:0/0:0); NAD; NADH; Pentadecanoyl-CoA; PG(16:0/16:0); Phosphate; Pyrophosphate; Water

## References
PMID 16678169, PMID 21173190, PMID 22409430, PMID 18238778, PMID 16460752